Pathway: Metabolic pathways - Lautropia mirabilis (part 2 of 7)
KEGG pathway lmir01100
Organism: Lautropia mirabilis (Prokaryotes > Bacteria > Betaproteobacteria > Lautropia)
Projected from a reference pathway through KEGG orthologs, so not all of it need apply to this organism.
Only part of this genome's gene assignments is listed here.

Riboflavin biosynthesis, plants and bacteria, GTP => riboflavin/FMN/FAD (module M00125, complete in this genome):
Step 8: Riboflavin <=> FMN. ATP + Riboflavin <=> ADP + FMN (R00549, EC 2.7.1.26). Catalysed by riboflavin kinase / FMN adenylyltransferase: ribF (NCTC12852_02243).
Step 9: FMN <=> FAD. ATP + FMN <=> Diphosphate + FAD (R00161, EC 2.7.7.2). Catalysed by riboflavin kinase / FMN adenylyltransferase: ribF.

Gluconeogenesis, oxaloacetate => fructose-6P (module M00003, complete in this genome):
Step 1: Oxaloacetate <=> Phosphoenolpyruvate. GTP + Oxaloacetate <=> GDP + Phosphoenolpyruvate + CO2 (R00431, EC 4.1.1.32). Catalysed by phosphoenolpyruvate carboxykinase (GTP): pckG (NCTC12852_00606). Alternatively: ITP + Oxaloacetate <=> IDP + Phosphoenolpyruvate + CO2 (R00726, EC 4.1.1.32). Catalysed by phosphoenolpyruvate carboxykinase (GTP): pckG.
Step 2: Phosphoenolpyruvate <=> 2-Phospho-D-glycerate. Reaction R00658 (eno), as in step 9 of module M00001.
Step 3: 2-Phospho-D-glycerate <=> 3-Phospho-D-glycerate. Reaction R01518 (gpmA, NCTC12852_02580), as in step 8 of module M00001.
Step 4: 3-Phospho-D-glycerate <=> 3-Phospho-D-glyceroyl phosphate. Reaction R01512 (pgk), as in step 7 of module M00001.
Step 5: 3-Phospho-D-glyceroyl phosphate <=> D-Glyceraldehyde 3-phosphate. Reaction R01061 (epd), as in step 6 of module M00001.
Step 6: D-Glyceraldehyde 3-phosphate <=> Glycerone phosphate. Reaction R01015 (tpiA), as in step 5 of module M00001.
Step 7: Glycerone phosphate + D-Glyceraldehyde 3-phosphate <=> D-Fructose 1,6-bisphosphate. Reaction R01068 (fda), as in step 4 of module M00001.
Step 8: D-Fructose 1,6-bisphosphate <=> D-Fructose 6-phosphate. D-Fructose 1,6-bisphosphate + H2O <=> D-Fructose 6-phosphate + Orthophosphate (R00762, EC 3.1.3.11). Catalysed by fructose-1,6-bisphosphatase I: fbp_1 (NCTC12852_01152), fbp_2 (NCTC12852_02258).

Deoxyribonucleotide biosynthesis, ADP/GDP/CDP/UDP => dATP/dGTP/dCTP/dUTP (module M00053, complete in this genome):
Step 1: ADP <=> dADP. dADP + Thioredoxin disulfide + H2O <=> Thioredoxin + ADP (R02017, EC 1.17.4.1). Catalysed by ribonucleoside-diphosphate reductase alpha chain: nrdE2 (NCTC12852_00678), nrdE (NCTC12852_02500); ribonucleoside-diphosphate reductase beta chain: nrdF2 (NCTC12852_00679).
Step 2: dADP <=> dATP. ATP + dADP <=> ADP + dATP (R01137, EC 2.7.4.6). Catalysed by nucleoside-diphosphate kinase: ndk (NCTC12852_01737).
Step 3: New starting compound: GDP <=> dGDP. dGDP + Thioredoxin disulfide + H2O <=> GDP + Thioredoxin (R02019, EC 1.17.4.1). Catalysed by ribonucleoside-diphosphate reductase alpha chain: nrdE2, nrdE; ribonucleoside-diphosphate reductase beta chain: nrdF2.
Step 4: dGDP <=> dGTP. ATP + dGDP <=> ADP + dGTP (R01857, EC 2.7.4.6). Catalysed by nucleoside-diphosphate kinase: ndk.
Step 5: New starting compound: CDP <=> dCDP. dCDP + Thioredoxin disulfide + H2O <=> Thioredoxin + CDP (R02024, EC 1.17.4.1). Catalysed by ribonucleoside-diphosphate reductase alpha chain: nrdE2, nrdE; ribonucleoside-diphosphate reductase beta chain: nrdF2.
Step 6: dCDP <=> dCTP. ATP + dCDP <=> ADP + dCTP (R02326, EC 2.7.4.6). Catalysed by nucleoside-diphosphate kinase: ndk.
Step 7: New starting compound: UDP <=> dUDP. dUDP + Thioredoxin disulfide + H2O <=> Thioredoxin + UDP (R02018, EC 1.17.4.1). Catalysed by ribonucleoside-diphosphate reductase alpha chain: nrdE2, nrdE; ribonucleoside-diphosphate reductase beta chain: nrdF2.
Step 8: dUDP <=> dUTP. ATP + dUDP <=> ADP + dUTP (R02331, EC 2.7.4.6). Catalysed by nucleoside-diphosphate kinase: ndk.

Shikimate pathway, phosphoenolpyruvate + erythrose-4P => chorismate (module M00022, complete in this genome):
Step 1: Phosphoenolpyruvate + D-Erythrose 4-phosphate <=> 2-Dehydro-3-deoxy-D-arabino-heptonate 7-phosphate. Phosphoenolpyruvate + D-Erythrose 4-phosphate + H2O <=> 2-Dehydro-3-deoxy-D-arabino-heptonate 7-phosphate + Orthophosphate (R01826, EC 2.5.1.54). Catalysed by 3-deoxy-7-phosphoheptulonate synthase: aroG_1 (NCTC12852_00962), aroH (NCTC12852_01236), aroG_2 (NCTC12852_01614).
Step 2: 2-Dehydro-3-deoxy-D-arabino-heptonate 7-phosphate <=> 3-Dehydroquinate. 2-Dehydro-3-deoxy-D-arabino-heptonate 7-phosphate <=> 3-Dehydroquinate + Orthophosphate (R03083, EC 4.2.3.4). Catalysed by 3-dehydroquinate synthase: aroB (NCTC12852_00778).
Step 3: 3-Dehydroquinate <=> 3-Dehydroshikimate. 3-Dehydroquinate <=> 3-Dehydroshikimate + H2O (R03084, EC 4.2.1.10). Catalysed by 3-dehydroquinate dehydratase II: aroQ (NCTC12852_00933).
Step 4: 3-Dehydroshikimate <=> Shikimate. Shikimate + NADP+ <=> 3-Dehydroshikimate + NADPH + H+ (R02413, EC 1.1.1.25). Catalysed by shikimate dehydrogenase: aroE (NCTC12852_00939).
Step 5: Shikimate <=> Shikimate 3-phosphate. ATP + Shikimate <=> ADP + Shikimate 3-phosphate (R02412, EC 2.7.1.71). Catalysed by shikimate kinase: aroK (NCTC12852_00777).
Step 6: Shikimate 3-phosphate <=> 5-O-(1-Carboxyvinyl)-3-phosphoshikimate. Phosphoenolpyruvate + Shikimate 3-phosphate <=> Orthophosphate + 5-O-(1-Carboxyvinyl)-3-phosphoshikimate (R03460, EC 2.5.1.19). Catalysed by 3-phosphoshikimate 1-carboxyvinyltransferase: aroA (NCTC12852_02312).
Step 7: 5-O-(1-Carboxyvinyl)-3-phosphoshikimate <=> Chorismate. 5-O-(1-Carboxyvinyl)-3-phosphoshikimate <=> Chorismate + Orthophosphate (R01714, EC 4.2.3.5). Catalysed by chorismate synthase: aroC (NCTC12852_01506).

UDP-MurNAc biosynthesis, Fru-6P => UDP-MurNAc (module M00995, complete in this genome):
Step 1: D-Fructose 6-phosphate <=> D-Glucosamine 6-phosphate. L-Glutamine + D-Fructose 6-phosphate <=> L-Glutamate + D-Glucosamine 6-phosphate (R00768, EC 2.6.1.16). Catalysed by glutamine---fructose-6-phosphate transaminase (isomerizing): glmS (NCTC12852_00346).
Step 2: D-Glucosamine 6-phosphate <=> alpha-D-Glucosamine 1-phosphate. alpha-D-Glucosamine 1-phosphate <=> D-Glucosamine 6-phosphate (R02060, EC 5.4.2.10). Catalysed by phosphoglucosamine mutase: glmM (NCTC12852_01302).
Step 3: alpha-D-Glucosamine 1-phosphate <=> N-Acetyl-alpha-D-glucosamine 1-phosphate. Acetyl-CoA + alpha-D-Glucosamine 1-phosphate <=> CoA + N-Acetyl-alpha-D-glucosamine 1-phosphate (R05332, EC 2.3.1.157). Catalysed by bifunctional UDP-N-acetylglucosamine pyrophosphorylase / glucosamine-1-phosphate N-acetyltransferase: glmU (NCTC12852_00345).
Step 4: N-Acetyl-alpha-D-glucosamine 1-phosphate <=> UDP-N-acetyl-alpha-D-glucosamine. UTP + N-Acetyl-alpha-D-glucosamine 1-phosphate <=> Diphosphate + UDP-N-acetyl-alpha-D-glucosamine (R00416, EC 2.7.7.23). Catalysed by bifunctional UDP-N-acetylglucosamine pyrophosphorylase / glucosamine-1-phosphate N-acetyltransferase: glmU.
Step 5: UDP-N-acetyl-alpha-D-glucosamine <=> UDP-N-acetyl-3-(1-carboxyvinyl)-D-glucosamine. Phosphoenolpyruvate + UDP-N-acetyl-alpha-D-glucosamine <=> UDP-N-acetyl-3-(1-carboxyvinyl)-D-glucosamine + Orthophosphate (R00660, EC 2.5.1.7). Catalysed by UDP-N-acetylglucosamine 1-carboxyvinyltransferase: murA (NCTC12852_00142).
Step 6: UDP-N-acetyl-3-(1-carboxyvinyl)-D-glucosamine <=> UDP-N-acetylmuramate. UDP-N-acetylmuramate + NAD+ <=> UDP-N-acetyl-3-(1-carboxyvinyl)-D-glucosamine + NADH + H+ (R03191, EC 1.3.1.98). Catalysed by UDP-N-acetylmuramate dehydrogenase: murB (NCTC12852_01431). Alternatively: UDP-N-acetylmuramate + NADP+ <=> UDP-N-acetyl-3-(1-carboxyvinyl)-D-glucosamine + NADPH + H+ (R03192, EC 1.3.1.98). Catalysed by UDP-N-acetylmuramate dehydrogenase: murB.

Tryptophan biosynthesis, chorismate => tryptophan (module M00023, complete in this genome):
Step 1: Chorismate <=> Anthranilate. Chorismate + Ammonia <=> Anthranilate + Pyruvate + H2O (R00985, EC 4.1.3.27). Catalysed by anthranilate synthase component I: trpE (NCTC12852_00023); anthranilate synthase component II: pabA (NCTC12852_00014). Alternatively: Chorismate + L-Glutamine <=> Anthranilate + Pyruvate + L-Glutamate (R00986, EC 4.1.3.27). Catalysed by anthranilate synthase component I: trpE; anthranilate synthase component II: pabA.
Step 2: Anthranilate <=> N-(5-Phospho-D-ribosyl)anthranilate. N-(5-Phospho-D-ribosyl)anthranilate + Diphosphate <=> Anthranilate + 5-Phospho-alpha-D-ribose 1-diphosphate (R01073, EC 2.4.2.18). Catalysed by anthranilate phosphoribosyltransferase: trpD2 (NCTC12852_00013).
Step 3: N-(5-Phospho-D-ribosyl)anthranilate <=> 1-(2-Carboxyphenylamino)-1-deoxy-D-ribulose 5-phosphate (R03509, EC 5.3.1.24). Catalysed by phosphoribosylanthranilate isomerase: trpF (NCTC12852_01514).
Step 4: 1-(2-Carboxyphenylamino)-1-deoxy-D-ribulose 5-phosphate <=> Indoleglycerol phosphate. 1-(2-Carboxyphenylamino)-1-deoxy-D-ribulose 5-phosphate <=> Indoleglycerol phosphate + CO2 + H2O (R03508, EC 4.1.1.48). Catalysed by indole-3-glycerol phosphate synthase: trpC (NCTC12852_00012).
Step 5: Indoleglycerol phosphate <=> L-Tryptophan. L-Serine + Indoleglycerol phosphate <=> L-Tryptophan + D-Glyceraldehyde 3-phosphate + H2O (R02722, EC 4.2.1.20). Catalysed by tryptophan synthase alpha chain: trpA (NCTC12852_01516); tryptophan synthase beta chain: trpB_1 (NCTC12852_00017), trpB_2 (NCTC12852_01515).

Glyoxylate cycle (module M00012, complete in this genome):
Step 1: Acetyl-CoA + Oxaloacetate <=> Citrate. Reaction R00351 (aarA), as in step 1 of module M00009.
Step 2: Citrate <=> cis-Aconitate. Reaction R01325 (acn, acnB), as in step 2 of module M00009.
Step 3: cis-Aconitate <=> Isocitrate. Reaction R01900 (acn, acnB), as in step 2 of module M00009.
Step 4: Isocitrate <=> Glyoxylate. Isocitrate <=> Succinate + Glyoxylate (R00479, EC 4.1.3.1). Catalysed by isocitrate/methylisocitrate lyase: aceA (NCTC12852_02099).
Step 5: Acetyl-CoA + Glyoxylate <=> (S)-Malate. (S)-Malate + CoA <=> Acetyl-CoA + H2O + Glyoxylate (R00472, EC 2.3.3.9). Catalysed by malate synthase: glcB (NCTC12852_02346).
Step 6: (S)-Malate <=> Oxaloacetate. Reaction R00342 (mdh), as in step 10 of module M00009.

Threonine biosynthesis, aspartate => homoserine => threonine (module M00018, complete in this genome):
Step 1: L-Aspartate <=> 4-Phospho-L-aspartate. ATP + L-Aspartate <=> ADP + 4-Phospho-L-aspartate (R00480, EC 2.7.2.4). Catalysed by aspartate kinase: lysC (NCTC12852_02051).
Step 2: 4-Phospho-L-aspartate <=> L-Aspartate 4-semialdehyde. L-Aspartate 4-semialdehyde + Orthophosphate + NADP+ <=> 4-Phospho-L-aspartate + NADPH + H+ (R02291, EC 1.2.1.11). Catalysed by aspartate-semialdehyde dehydrogenase: asd (NCTC12852_01511).
Step 3: L-Aspartate 4-semialdehyde <=> L-Homoserine. L-Homoserine + NAD+ <=> L-Aspartate 4-semialdehyde + NADH + H+ (R01773, EC 1.1.1.3). Catalysed by homoserine dehydrogenase: hom (NCTC12852_02165). Alternatively: L-Homoserine + NADP+ <=> L-Aspartate 4-semialdehyde + NADPH + H+ (R01775, EC 1.1.1.3). Catalysed by homoserine dehydrogenase: hom.
Step 4: L-Homoserine <=> O-Phospho-L-homoserine. ATP + L-Homoserine <=> ADP + O-Phospho-L-homoserine (R01771, EC 2.7.1.39). Catalysed by homoserine kinase type II: thrB (NCTC12852_02273).
Step 5: O-Phospho-L-homoserine <=> L-Threonine. O-Phospho-L-homoserine + H2O <=> L-Threonine + Orthophosphate (R01466, EC 4.2.3.1). Catalysed by threonine synthase: thrC (NCTC12852_02164).

Pyrimidine deoxyribonucleotide biosynthesis, UDP => dTTP (module M00938, complete in this genome):
Step 1: UDP <=> dUDP. Reaction R02018 (nrdE2, nrdE, nrdF2), as in step 7 of module M00053.
Step 2: dUDP <=> dUTP. Reaction R02331 (ndk), as in step 8 of module M00053.
Step 3: dUTP <=> dUMP. dUTP + H2O <=> dUMP + Diphosphate (R02100, EC 3.6.1.23). Catalysed by dUTP diphosphatase: dut (NCTC12852_02247).
Step 4: dUMP <=> dTMP. dUMP + 5,10-Methylenetetrahydrofolate <=> Dihydrofolate + dTMP (R02101, EC 2.1.1.45). Catalysed by thymidylate synthase: thyA (NCTC12852_01450).
Step 5: dTMP <=> dTDP. ATP + dTMP <=> ADP + dTDP (R02094, EC 2.7.4.9). Catalysed by dTMP kinase: tmk (NCTC12852_01918).
Step 6: dTDP <=> dTTP. ATP + dTDP <=> ADP + dTTP (R02093, EC 2.7.4.6). Catalysed by nucleoside-diphosphate kinase: ndk.

Ornithine biosynthesis, glutamate => ornithine (module M00028, complete in this genome):
Step 1: L-Glutamate <=> N-Acetyl-L-glutamate. Acetyl-CoA + L-Glutamate <=> CoA + N-Acetyl-L-glutamate (R00259, EC 2.3.1.1). Catalysed by glutamate N-acetyltransferase / amino-acid N-acetyltransferase: argJ (NCTC12852_00841); amino-acid N-acetyltransferase: argA (NCTC12852_01320).
Step 2: N-Acetyl-L-glutamate <=> N-Acetyl-L-glutamate 5-phosphate. ATP + N-Acetyl-L-glutamate <=> ADP + N-Acetyl-L-glutamate 5-phosphate (R02649, EC 2.7.2.8). Catalysed by acetylglutamate kinase: argB (NCTC12852_00316).
Step 3: N-Acetyl-L-glutamate 5-phosphate <=> N-Acetyl-L-glutamate 5-semialdehyde. N-Acetyl-L-glutamate 5-semialdehyde + Orthophosphate + NADP+ <=> N-Acetyl-L-glutamate 5-phosphate + NADPH + H+ (R03443, EC 1.2.1.38). Catalysed by N-acetyl-gamma-glutamyl-phosphate reductase: argC (NCTC12852_00113).
Step 4: N-Acetyl-L-glutamate 5-semialdehyde <=> N-Acetylornithine. N-Acetylornithine + 2-Oxoglutarate <=> N-Acetyl-L-glutamate 5-semialdehyde + L-Glutamate (R02283, EC 2.6.1.11). Catalysed by acetylornithine/N-succinyldiaminopimelate aminotransferase: argD (NCTC12852_01422).
Step 5: N-Acetylornithine <=> L-Ornithine. N-Acetylornithine + L-Glutamate <=> L-Ornithine + N-Acetyl-L-glutamate (R02282, EC 2.3.1.35). Catalysed by glutamate N-acetyltransferase / amino-acid N-acetyltransferase: argJ.

Guanine ribonucleotide biosynthesis, IMP => GDP,GTP (module M00050, complete in this genome):
Step 1: IMP <=> Xanthosine 5'-phosphate. IMP + NAD+ + H2O <=> Xanthosine 5'-phosphate + NADH + H+ (R01130, EC 1.1.1.205). Catalysed by IMP dehydrogenase: guaB (NCTC12852_01682).
Step 2: Xanthosine 5'-phosphate <=> GMP. ATP + Xanthosine 5'-phosphate + Ammonia <=> AMP + Diphosphate + GMP (R01230, EC 6.3.5.2). Catalysed by GMP synthase (glutamine-hydrolysing): guaA (NCTC12852_01683). Alternatively: ATP + Xanthosine 5'-phosphate + L-Glutamine + H2O <=> AMP + Diphosphate + GMP + L-Glutamate (R01231, EC 6.3.5.2). Catalysed by GMP synthase (glutamine-hydrolysing): guaA.
Step 3: GMP <=> GDP. ATP + GMP <=> ADP + GDP (R00332, EC 2.7.4.8). Catalysed by guanylate kinase: gmk (NCTC12852_02069).
Step 4: GDP <=> GTP. ATP + GDP <=> ADP + GTP (R00330, EC 2.7.4.6). Catalysed by nucleoside-diphosphate kinase: ndk.

Pyrimidine ribonucleotide biosynthesis, UMP => UDP/UTP,CDP/CTP (module M00052, complete in this genome):
Step 1: UMP <=> UDP. ATP + UMP <=> ADP + UDP (R00158, EC 2.7.4.22). Catalysed by uridylate kinase: pyrH (NCTC12852_01656).
Step 2: UDP <=> UTP. ATP + UDP <=> ADP + UTP (R00156, EC 2.7.4.6). Catalysed by nucleoside-diphosphate kinase: ndk.
Step 3: UTP <=> CTP. ATP + UTP + Ammonia <=> ADP + Orthophosphate + CTP (R00571, EC 6.3.4.2). Catalysed by CTP synthase: pyrG (NCTC12852_01531). Alternatively: ATP + UTP + L-Glutamine + H2O <=> ADP + Orthophosphate + CTP + L-Glutamate (R00573, EC 6.3.4.2). Catalysed by CTP synthase: pyrG.
Step 4: CTP <=> CDP. ATP + CDP <=> ADP + CTP (R00570, EC 2.7.4.6). Catalysed by nucleoside-diphosphate kinase: ndk.

NAD biosynthesis, aspartate => quinolinate => NAD (module M00115, complete in this genome):
Step 1: L-Aspartate <=> Iminoaspartate. L-Aspartate + Oxygen <=> Iminoaspartate + Hydrogen peroxide (R00481, EC 1.4.3.16). Catalysed by L-aspartate oxidase: nadB (NCTC12852_01019).
Step 2: Iminoaspartate <=> Quinolinate. Quinolinate + 2 H2O + Orthophosphate <=> Iminoaspartate + Glycerone phosphate (R04292, EC 2.5.1.72). Catalysed by quinolinate synthase: nadA (NCTC12852_01020).
Step 3: Quinolinate <=> Nicotinate D-ribonucleotide. Nicotinate D-ribonucleotide + Diphosphate + CO2 <=> Quinolinate + 5-Phospho-alpha-D-ribose 1-diphosphate (R03348, EC 2.4.2.19). Catalysed by nicotinate-nucleotide pyrophosphorylase (carboxylating): nadC (NCTC12852_01022).
Step 4: Nicotinate D-ribonucleotide <=> Deamino-NAD+. ATP + Nicotinate D-ribonucleotide <=> Diphosphate + Deamino-NAD+ (R03005, EC 2.7.7.18). Catalysed by nicotinate-nucleotide adenylyltransferase: nadD (NCTC12852_01139).
Step 5: Deamino-NAD+ <=> NAD+. ATP + Deamino-NAD+ + L-Glutamine + H2O <=> AMP + Diphosphate + NAD+ + L-Glutamate (R00257, EC 6.3.5.1). Catalysed by NAD+ synthase (glutamine-hydrolysing): nadE (NCTC12852_01601).

Pentose phosphate pathway, non-oxidative phase, fructose-6P => ribose-5P (module M00007, complete in this genome):
Step 1: D-Fructose 6-phosphate + D-Glyceraldehyde 3-phosphate <=> D-Erythrose 4-phosphate + D-Xylulose 5-phosphate (R01067, EC 2.2.1.1). Catalysed by transketolase: tktA (NCTC12852_02380).
Step 2: D-Erythrose 4-phosphate + D-Fructose 6-phosphate <=> Sedoheptulose 7-phosphate + D-Glyceraldehyde 3-phosphate. Sedoheptulose 7-phosphate + D-Glyceraldehyde 3-phosphate <=> D-Erythrose 4-phosphate + D-Fructose 6-phosphate (R08575, EC 2.2.1.2). Catalysed by transaldolase: tal (NCTC12852_02250).
Step 3: Sedoheptulose 7-phosphate + D-Glyceraldehyde 3-phosphate <=> D-Ribose 5-phosphate + D-Xylulose 5-phosphate (R01641, EC 2.2.1.1). Catalysed by transketolase: tktA.
Step 4: D-Xylulose 5-phosphate <=> D-Ribulose 5-phosphate. D-Ribulose 5-phosphate <=> D-Xylulose 5-phosphate (R01529, EC 5.1.3.1). Catalysed by ribulose-phosphate 3-epimerase: rpe (NCTC12852_00025).
Step 5: D-Ribulose 5-phosphate <=> D-Ribose 5-phosphate. D-Ribose 5-phosphate <=> D-Ribulose 5-phosphate (R01056, EC 5.3.1.6). Catalysed by ribose 5-phosphate isomerase B: rpiB (NCTC12852_01003).

Coenzyme A biosynthesis, pantothenate => CoA (module M00120, complete in this genome):
Step 1: Pantothenate <=> D-4'-Phosphopantothenate. ATP + Pantothenate <=> ADP + D-4'-Phosphopantothenate (R03018, EC 2.7.1.33). Catalysed by type I pantothenate kinase: coaA (NCTC12852_00397).
Step 2: D-4'-Phosphopantothenate <=> (R)-4'-Phosphopantothenoyl-L-cysteine. CTP + D-4'-Phosphopantothenate + L-Cysteine <=> CMP + Diphosphate + (R)-4'-Phosphopantothenoyl-L-cysteine (R04231, EC 6.3.2.5). Catalysed by phosphopantothenoylcysteine decarboxylase / phosphopantothenate---cysteine ligase: coaBC (NCTC12852_02246).
Step 3: (R)-4'-Phosphopantothenoyl-L-cysteine <=> Pantetheine 4'-phosphate. (R)-4'-Phosphopantothenoyl-L-cysteine <=> Pantetheine 4'-phosphate + CO2 (R03269, EC 4.1.1.36). Catalysed by phosphopantothenoylcysteine decarboxylase / phosphopantothenate---cysteine ligase: coaBC.
Step 4: Pantetheine 4'-phosphate <=> Dephospho-CoA. ATP + Pantetheine 4'-phosphate <=> Diphosphate + Dephospho-CoA (R03035, EC 2.7.7.3). Catalysed by pantetheine-phosphate adenylyltransferase: coaD (NCTC12852_00252).
Step 5: Dephospho-CoA <=> CoA. ATP + Dephospho-CoA <=> ADP + CoA (R00130, EC 2.7.1.24). Catalysed by dephospho-CoA kinase: coaE (NCTC12852_00848).

Molybdenum cofactor biosynthesis, GTP => molybdenum cofactor (module M00880, complete in this genome):
Step 1: GTP <=> (8S)-3',8-Cyclo-7,8-dihydroguanosine 5'-triphosphate. GTP + S-Adenosyl-L-methionine + Reduced acceptor <=> (8S)-3',8-Cyclo-7,8-dihydroguanosine 5'-triphosphate + 5'-Deoxyadenosine + L-Methionine + Acceptor (R09394, EC 4.1.99.22). Catalysed by GTP 3',8-cyclase: moaA (NCTC12852_01986).
Step 2: (8S)-3',8-Cyclo-7,8-dihydroguanosine 5'-triphosphate <=> Precursor Z. (8S)-3',8-Cyclo-7,8-dihydroguanosine 5'-triphosphate + H2O <=> Precursor Z + Diphosphate (R11372, EC 4.6.1.17). Catalysed by cyclic pyranopterin monophosphate synthase: moaC (NCTC12852_00942).
Step 3: Precursor Z <=> Molybdopterin. Precursor Z + 2 Thiocarboxy-[sulfur-carrier protein] <=> Molybdopterin + 2 Sulfur-carrier protein (R09395, EC 2.8.1.12). Catalysed by molybdopterin synthase catalytic subunit: moaE (NCTC12852_02160).
Step 4: Molybdopterin <=> Adenylated molybdopterin. ATP + Molybdopterin <=> Diphosphate + Adenylated molybdopterin (R09726, EC 2.7.7.75). Catalysed by molybdopterin adenylyltransferase: mog (NCTC12852_02081).
Step 5: Adenylated molybdopterin <=> Molybdoenzyme molybdenum cofactor. Adenylated molybdopterin + Molybdate <=> Molybdoenzyme molybdenum cofactor + AMP + H2O (R09735, EC 2.10.1.1). Catalysed by molybdopterin molybdotransferase: moeA_1 (NCTC12852_01988), moeA_2 (NCTC12852_02162).

UDP-ManNAc3NAcA biosynthesis, UDP-GlcNAc => UDP-ManNAc3NAcA (module M01035, complete in this genome):
Step 1: UDP-N-acetyl-alpha-D-glucosamine <=> UDP-N-acetyl-2-amino-2-deoxy-D-glucuronate. UDP-N-acetyl-alpha-D-glucosamine + 2 NAD+ + H2O <=> UDP-N-acetyl-2-amino-2-deoxy-D-glucuronate + 2 NADH + 2 H+ (R00421, EC 1.1.1.136). Catalysed by UDP-N-acetyl-D-glucosamine/UDP-N-acetyl-D-galactosamine dehydrogenase: tuaD_1 (NCTC12852_00417).
Step 2: UDP-N-acetyl-2-amino-2-deoxy-D-glucuronate <=> UDP-2-acetamido-2-deoxy-alpha-D-ribo-hex-3-uluronate. UDP-N-acetyl-2-amino-2-deoxy-D-glucuronate + NAD+ <=> UDP-2-acetamido-2-deoxy-alpha-D-ribo-hex-3-uluronate + NADH + H+ (R10140, EC 1.1.1.335). Catalysed by UDP-N-acetyl-2-amino-2-deoxyglucuronate dehydrogenase: afr_1 (NCTC12852_00294).
Step 3: UDP-2-acetamido-2-deoxy-alpha-D-ribo-hex-3-uluronate <=> UDP-2-acetamido-3-amino-2,3-dideoxy-alpha-D-glucuronate. UDP-2-acetamido-2-deoxy-alpha-D-ribo-hex-3-uluronate + L-Glutamate <=> UDP-2-acetamido-3-amino-2,3-dideoxy-alpha-D-glucuronate + 2-Oxoglutarate (R10141, EC 2.6.1.98). Catalysed by UDP-2-acetamido-2-deoxy-ribo-hexuluronate aminotransferase: arnB_1 (NCTC12852_00302).
Step 4: UDP-2-acetamido-3-amino-2,3-dideoxy-alpha-D-glucuronate <=> UDP-2,3-diacetamido-2,3-dideoxy-alpha-D-glucuronate. Acetyl-CoA + UDP-2-acetamido-3-amino-2,3-dideoxy-alpha-D-glucuronate <=> CoA + UDP-2,3-diacetamido-2,3-dideoxy-alpha-D-glucuronate (R10100, EC 2.3.1.201). Catalysed by UDP-2-acetamido-3-amino-2,3-dideoxy-glucuronate N-acetyltransferase: dapH (NCTC12852_00301).
Step 5: UDP-2,3-diacetamido-2,3-dideoxy-alpha-D-glucuronate <=> UDP-2,3-diacetamido-2,3-dideoxy-alpha-D-mannuronate (R09600, EC 5.1.3.23). Catalysed by UDP-GlcNAc3NAcA epimerase: mnaA_2 (NCTC12852_00313).

Adenine ribonucleotide biosynthesis, IMP => ADP,ATP (module M00049, complete in this genome):
Step 1: IMP <=> N6-(1,2-Dicarboxyethyl)-AMP. GTP + IMP + L-Aspartate <=> GDP + Orthophosphate + N6-(1,2-Dicarboxyethyl)-AMP (R01135, EC 6.3.4.4). Catalysed by adenylosuccinate synthase: purA (NCTC12852_01752).
Step 2: N6-(1,2-Dicarboxyethyl)-AMP <=> AMP. N6-(1,2-Dicarboxyethyl)-AMP <=> Fumarate + AMP (R01083, EC 4.3.2.2). Catalysed by adenylosuccinate lyase: purB.
Step 3: AMP <=> ADP. ATP + AMP <=> 2 ADP (R00127, EC 2.7.4.3). Catalysed by adenylate kinase: adk (NCTC12852_01394).
Step 4: ADP <=> ATP. ATP + NDP <=> ADP + Nucleoside triphosphate (R00331, EC 2.7.4.6). Catalysed by nucleoside-diphosphate kinase: ndk.

CMP-KDO biosynthesis, ribulose-5P => CMP-KDO (module M00063, complete in this genome):
Step 1: D-Ribulose 5-phosphate <=> D-Arabinose 5-phosphate. D-Arabinose 5-phosphate <=> D-Ribulose 5-phosphate (R01530, EC 5.3.1.13). Catalysed by arabinose-5-phosphate isomerase: kdsD (NCTC12852_00152).
Step 2: D-Arabinose 5-phosphate <=> 3-Deoxy-D-manno-octulosonate 8-phosphate. 3-Deoxy-D-manno-octulosonate 8-phosphate + Orthophosphate <=> Phosphoenolpyruvate + D-Arabinose 5-phosphate + H2O (R03254, EC 2.5.1.55). Catalysed by 2-dehydro-3-deoxyphosphooctonate aldolase (KDO 8-P synthase): kdsA (NCTC12852_01532).
Step 3: 3-Deoxy-D-manno-octulosonate 8-phosphate <=> 3-Deoxy-D-manno-octulosonate. 3-Deoxy-D-manno-octulosonate 8-phosphate + H2O <=> 3-Deoxy-D-manno-octulosonate + Orthophosphate (R03350, EC 3.1.3.45). Catalysed by 3-deoxy-D-manno-octulosonate 8-phosphate phosphatase (KDO 8-P phosphatase): kdsC (NCTC12852_00153).
Step 4: 3-Deoxy-D-manno-octulosonate <=> CMP-3-deoxy-D-manno-octulosonate. CTP + 3-Deoxy-D-manno-octulosonate <=> Diphosphate + CMP-3-deoxy-D-manno-octulosonate (R03351, EC 2.7.7.38). Catalysed by 3-deoxy-manno-octulosonate cytidylyltransferase (CMP-KDO synthetase): kdsB (NCTC12852_01395).

C1-unit interconversion, prokaryotes (module M00140, complete in this genome):
Step 1: Tetrahydrofolate <=> 5,10-Methylenetetrahydrofolate. 5,10-Methylenetetrahydrofolate + Glycine + H2O <=> Tetrahydrofolate + L-Serine (R00945, EC 2.1.2.1). Catalysed by glycine hydroxymethyltransferase: glyA2 (NCTC12852_02579).
Step 2: 5,10-Methylenetetrahydrofolate <=> 5,10-Methenyltetrahydrofolate. 5,10-Methylenetetrahydrofolate + NADP+ <=> 5,10-Methenyltetrahydrofolate + NADPH (R01220, EC 1.5.1.5). Catalysed by methylenetetrahydrofolate dehydrogenase (NADP+) / methenyltetrahydrofolate cyclohydrolase: folD (NCTC12852_02006).
Step 3: 5,10-Methenyltetrahydrofolate <=> 10-Formyltetrahydrofolate. 5,10-Methenyltetrahydrofolate + H2O <=> 10-Formyltetrahydrofolate + H+ (R01655, EC 3.5.4.9). Catalysed by methylenetetrahydrofolate dehydrogenase (NADP+) / methenyltetrahydrofolate cyclohydrolase: folD.
Step 4: 10-Formyltetrahydrofolate <=> Tetrahydrofolate. Tetrahydrofolate + Formate + ATP <=> ADP + Orthophosphate + 10-Formyltetrahydrofolate (R00943, EC 6.3.4.3). Catalysed by formate--tetrahydrofolate ligase: fhs (NCTC12852_02049).

Glycine cleavage system (module M00621, complete in this genome):
Step 1: Glycine + Lipoylprotein <=> [Protein]-S8-aminomethyldihydrolipoyllysine + CO2 (R03425, EC 1.4.4.2). Catalysed by glycine cleavage system P protein (glycine dehydrogenase): gcvP (NCTC12852_00988).
Step 2: [Protein]-S8-aminomethyldihydrolipoyllysine + Tetrahydrofolate <=> Dihydrolipoylprotein + 5,10-Methylenetetrahydrofolate + Ammonia (R04125, EC 2.1.2.10). Catalysed by glycine cleavage system T protein (aminomethyltransferase): gcvT (NCTC12852_00987).
Step 3: Dihydrolipoylprotein <=> Lipoylprotein. Dihydrolipoylprotein + NAD+ <=> Lipoylprotein + NADH + H+ (R03815, EC 1.8.1.4). Catalysed by dihydrolipoyl dehydrogenase: lpdA, lpdG.
Step 4: From the substrate of step 2: Glycine + Tetrahydrofolate <=> Ammonia + 5,10-Methylenetetrahydrofolate. Glycine + Tetrahydrofolate + NAD+ <=> 5,10-Methylenetetrahydrofolate + Ammonia + CO2 + NADH + H+ (R01221, EC 1.4.1.27). Catalysed by glycine cleavage system P protein (glycine dehydrogenase): gcvP; dihydrolipoyl dehydrogenase: lpdA, lpdG; glycine cleavage system T protein (aminomethyltransferase): gcvT; glycine cleavage system H protein: gcvH (NCTC12852_00989).

Galactose degradation, Leloir pathway, galactose => alpha-D-glucose-1P (module M00632, complete in this genome):
Step 1: D-Galactose <=> alpha-D-Galactose (R10619, EC 5.1.3.3). Catalysed by aldose 1-epimerase: galM (NCTC12852_02077).
Step 2: alpha-D-Galactose <=> alpha-D-Galactose 1-phosphate. ATP + alpha-D-Galactose <=> ADP + alpha-D-Galactose 1-phosphate (R01092, EC 2.7.1.6). Catalysed by galactokinase: galK (NCTC12852_02076).
Step 3: alpha-D-Galactose 1-phosphate + UDP-glucose <=> UDP-alpha-D-galactose + D-Glucose 1-phosphate. UDP-glucose + alpha-D-Galactose 1-phosphate <=> D-Glucose 1-phosphate + UDP-alpha-D-galactose (R00955, EC 2.7.7.12). Catalysed by UDPglucose--hexose-1-phosphate uridylyltransferase: galT (NCTC12852_02075).
Step 4: UDP-alpha-D-galactose <=> UDP-glucose. UDP-glucose <=> UDP-alpha-D-galactose (R00291, EC 5.1.3.2). Catalysed by UDP-glucose 4-epimerase: galE_2 (NCTC12852_01042), rffG (NCTC12852_02517).

Leucine biosynthesis, 2-oxoisovalerate => 2-oxoisocaproate (module M00432, complete in this genome):
Step 1: 3-Methyl-2-oxobutanoic acid + Acetyl-CoA <=> alpha-Isopropylmalate. alpha-Isopropylmalate + CoA <=> Acetyl-CoA + 3-Methyl-2-oxobutanoic acid + H2O (R01213, EC 2.3.3.13). Catalysed by 2-isopropylmalate synthase: leuA (NCTC12852_00669).
Step 2: alpha-Isopropylmalate => (2R,3S)-3-Isopropylmalate. alpha-Isopropylmalate <=> 2-Isopropylmaleate + H2O (R03968, EC 4.2.1.33). Catalysed by 3-isopropylmalate/(R)-2-methylmalate dehydratase large subunit: leuC (NCTC12852_01508); 3-isopropylmalate/(R)-2-methylmalate dehydratase small subunit: leuD1 (NCTC12852_01509). Then: (2R,3S)-3-Isopropylmalate <=> 2-Isopropylmaleate + H2O (R04001, EC 4.2.1.33). Catalysed by 3-isopropylmalate/(R)-2-methylmalate dehydratase large subunit: leuC; 3-isopropylmalate/(R)-2-methylmalate dehydratase small subunit: leuD1.
Step 3: (2R,3S)-3-Isopropylmalate <=> 4-Methyl-2-oxopentanoate. (2R,3S)-3-Isopropylmalate + NAD+ <=> (2S)-2-Isopropyl-3-oxosuccinate + NADH + H+ (R04426, EC 1.1.1.85). Catalysed by 3-isopropylmalate dehydrogenase: leuB (NCTC12852_01510). Then: 4-Methyl-2-oxopentanoate + CO2 <=> (2S)-2-Isopropyl-3-oxosuccinate (R01652). Non-enzymatic.

Fatty acid biosynthesis, initiation (module M00082, complete in this genome):
Step 1: Acetyl-CoA <=> Malonyl-CoA. ATP + Acetyl-CoA + HCO3- <=> ADP + Orthophosphate + Malonyl-CoA (R00742, EC 6.4.1.2). Catalysed by acetyl-CoA carboxylase, biotin carboxylase subunit: accC_1 (NCTC12852_00931); acetyl-CoA carboxylase carboxyl transferase subunit alpha: accA (NCTC12852_02053); acetyl-CoA carboxylase carboxyl transferase subunit beta: accD (NCTC12852_01517); acetyl-CoA carboxylase biotin carboxyl carrier protein: accB (NCTC12852_00932); acetyl-CoA/propionyl-CoA/long-chain acyl-CoA carboxylase, biotin carboxylase, biotin carboxyl carrier protein: accC_2 (NCTC12852_02435).
Step 2: Malonyl-CoA <=> Malonyl-[acyl-carrier protein]. Malonyl-CoA + Acyl-carrier protein <=> CoA + Malonyl-[acyl-carrier protein] (R01626, EC 2.3.1.39). Catalysed by [acyl-carrier-protein] S-malonyltransferase: fabD (NCTC12852_01975).
Step 3: From the substrate of step 1: Acetyl-CoA <=> Acetyl-[acyl-carrier protein]. Reaction R01624.
Step 4: Acetyl-[acyl-carrier protein] + Malonyl-[acyl-carrier protein] <=> Acetoacetyl-[acp]. Reaction R04355 (fabF_2, fabB, fabF_1, fabF_3), as in step 1 of module M00083.
- Alternative to steps 3-4: Acetyl-CoA + Malonyl-[acyl-carrier protein] <=> Acetoacetyl-[acp]. Acetyl-CoA + Malonyl-[acyl-carrier protein] <=> Acetoacetyl-[acp] + CoA + CO2 (R10707, EC 2.3.1.180). Catalysed by 3-oxoacyl-[acyl-carrier-protein] synthase III: fabH (NCTC12852_01976).
